Tryptophan metabolism in Clostridium perfringens str 13
Subsystem of AGORA2 Clostridium perfringens str 13, a genome-scale metabolic model of Clostridium perfringens str 13, version 2.01. It holds 11 reactions and 9 genes.

1. 3-Hydroxykynurenamine Decarboxy-Lyase (3HXKYNDCL), EC 1.1.1.59
   3-hydroxy-L-kynurenine + H+ => 3-Hydroxykynurenamine + CO2  (cytosol)
   Genes: WP_011009753.1 or WP_011010163.1

2. 5-Hydroxy-L-Tryptophan Decarboxy-Lyase (5HLTDL), EC 4.1.1.28
   5-hydroxy-L-tryptophan + H+ => CO2 + Serotonin  (cytosol)
   Genes: ppcA [WP_011010232.1]
   MetaNetX MNXR95078

3. 5-Hydroxykynurenamine Decarboxy-Lyase (5HXKYNDCL), EC 4.1.1.28
   5-hydroxykynurenine + H+ => 5-Hydroxykynurenamine + CO2  (cytosol)
   Genes: ppcA [WP_011010232.1]
   MetaNetX MNXR279

4. Acetyl Coenzyme A C-Acetyltransferase (ACACT1r), EC 2.3.1.9
   2 Acetyl-CoA <=> Acetoacetyl-CoA + CoA  (cytosol)
   Genes: CPE_RS11275 or (I6G60_RS04325 [WP_003457425.1] or CPE_RS11275)
   Rhea 21039; KEGG R00238; MetaNetX MNXR95194

5. 2-Aminomuconate Reductase (AMCOXO), EC 1.5.1.-
   2-aminomuconate(2-) + H2O + H+ + NADPH => 2-oxoadipate(2-) + NADP+ + Ammonium  (cytosol)
   Genes: WP_011010565.1
   KEGG R01938; MetaNetX MNXR95807

6. 5-(2-Formylethyl)-4,6-dihydroxypicolinate: NADP+ Oxidoreductase (FEDHPNTOR)
   5-(beta-Formylethyl)-4,6-dihydroxypicolinate + H2O + NADP+ <=> 5-(beta-Carboxyethyl)-4,6-dihydroxypicolinate + 2 H+ + NADPH  (cytosol)
   Genes: CPE_RS09785 or WP_011010669.1

7. 5-(2-Formylethyl)-4,6-dihydroxypicolinate: NAD+ Oxidoreductase (FEDHPOR)
   5-(beta-Formylethyl)-4,6-dihydroxypicolinate + H2O + NAD+ <=> 5-(beta-Carboxyethyl)-4,6-dihydroxypicolinate + 2 H+ + NADH  (cytosol)
   Genes: WP_011010669.1 or CPE_RS09785

8. 3-Hydroxyanthranilate carboxylyase (HACL)
   3-hydroxyanthranilate <=> 2-Aminophenol + CO2  (cytosol)
   Genes: WP_011010163.1 or WP_011009753.1

9. (1S,2R)-1-C-(indol-3-yl)glycerol 3-phosphate (TRPS3r), EC 4.2.1.20
   C-(3-Indolyl)-glycerol 3-phosphate <=> Glyceraldehyde 3-phosphate + Indole  (cytosol)
   Genes: CPE_RS07455
   MetaNetX MNXR9546

10. tryptophan synthase (indole) (TRPS2), EC 4.2.1.122, 4.2.1.20
   Indole + L-serine => H2O + L-tryptophan  (cytosol)
   Genes: CPE_RS07455

11. L-Tryptophan Decarboxy-Lyase (LTDCL), EC 4.1.1.28
   H+ + L-tryptophan => CO2 + Tryptamine  (cytosol)
   Genes: ppcA [WP_011010232.1]
   Rhea 30342; KEGG R00685; MetaNetX MNXR101250

Genes: WP_011009753.1, WP_011010163.1, ppcA, CPE_RS11275, I6G60_RS04325, WP_011010565.1, CPE_RS09785, WP_011010669.1, CPE_RS07455